BA (cumbof/muODE): oleandomycin activation/inactivation
Organism: an organism or community that the file does not name
3 reactions and 8 genes.

reaction | equation | compartment | EC | gene rule | PMID
rxn00062_c0: ATP phosphohydrolase (protein-secreting) | H2O + ATP => Phosphate + H+ + ADP | cytosol | 7.1.2.2 | AP009256_1_1484 or AP009256_1_1642 | -
rxn05641_c0: xenobiotic-transporting ATPase | H2O [cytosol] + ATP [cytosol] + Puromycin [cytosol] => Phosphate [cytosol] + H+ [cytosol] + ADP [cytosol] + Puromycin [extracellular space] | several | 7.6.2.2 | AP009256_1_1238 or AP009256_1_1239 or AP009256_1_1580 or AP009256_1_1581 or AP009256_1_98 or AP009256_1_99 | -
rxn18865_c0: Clavulanate-exporting ATPase | H2O [cytosol] + ATP [cytosol] + Clavulanate [cytosol] => Phosphate [cytosol] + H+ [cytosol] + ADP [cytosol] + Clavulanate [extracellular space] | several | 7.6.2.2 | AP009256_1_1238 or AP009256_1_1239 or AP009256_1_1580 or AP009256_1_1581 or AP009256_1_98 or AP009256_1_99 | -